One subsystem of 817.0 (lanl/friendlyNets), a genome-scale metabolic model of Bacteroides fragilis: 3 reactions and 3 genes.
The model file names no subsystems; reactions are grouped by the subsystem or pathway that their identifiers have in BiGG, VMH, KEGG or MetaCyc, so a group may be only a fragment of its pathway.

reaction | equation | compartment | EC | gene rule | PMID
UDP-N-acetylmuramate:L-alanine ligase (ADP-forming) | UDP-MurNAc + ATP + L-Alanine -> UDP-N-acetylmuramoyl-L-alanine + ADP + Phosphate + H+ | cytosol | 6.3.2.8 | WP_005784002.1 | -
UDP-N-acetylmuramoyl-L-alanine:D-glutamate ligase(ADP-forming) | D-Glutamate + ATP + UDP-N-acetylmuramoyl-L-alanine -> ADP + Phosphate + H+ + UDP-N-acetylmuramoyl-L-alanyl-D-glutamate | cytosol | 6.3.2.9 | WP_005784006.1 | -
glutamate racemase | L-Glutamate <-> D-Glutamate | cytosol | 5.1.1.3 | WP_005801598.1 | -

Subsystem: D-Glutamine and D-glutamate metabolism